KBase model GCF_000300295.3: Reactions with no subsystem (part 2 of 2)
Organism: Piscirickettsia salmonis LF-89 = ATCC VR-1361
196 reactions and 150 genes.

95. 8-methyl-trans-dec-2-enoyl-ACP:NAD+ oxidoreductase (A-specific), EC 1.3.1.0
   NADH + H+ + 8-methyl-trans-dec-2-enoyl-ACP → NAD + 8-methyl-decanoyl-ACP  (cytosol)
   Genes: PSLF89_RS15540

96. 8-methyl-decanoyl-ACP:malonyl-[acyl-carrier-protein] C-acyltransferase (decarboxylating), EC 2.3.1.0
   Malonyl-acyl-carrierprotein- + 8-methyl-decanoyl-ACP → CO2 + ACP + 10-methyl-3-oxo-dodecanoyl-ACP  (cytosol)
   Genes: PSLF89_RS11835 and PSLF89_RS11855

97. 10-methyl-3-oxo-dodecanoyl-ACP:NADP+ oxidoreductase, EC 1.1.1.0
   NADPH + H+ + 10-methyl-3-oxo-dodecanoyl-ACP ⇌ NADP + 10-methyl-3-hydroxy-dodecanoyl-ACP  (cytosol)
   Genes: PSLF89_RS14330 and PSLF89_RS11845 and PSLF89_RS14315

98. 10-methyl-3-hydroxy-dodecanoyl-ACP hydro-lyase, EC 4.2.1.0
   10-methyl-3-hydroxy-dodecanoyl-ACP → H2O + 10-methyl-trans-dodec-2-enoyl-ACP  (cytosol)

99. 10-methyl-trans-dodec-2-enoyl-ACP:NAD+ oxidoreductase (A-specific), EC 1.3.1.0
   NADH + H+ + 10-methyl-trans-dodec-2-enoyl-ACP → NAD + 10-methyl-dodecanoyl-ACP  (cytosol)
   Genes: PSLF89_RS15540

100. 10-methyl-dodecanoyl-ACP:malonyl-[acyl-carrier-protein] C-acyltransferase (decarboxylating), EC 2.3.1.0
   Malonyl-acyl-carrierprotein- + 10-methyl-dodecanoyl-ACP → CO2 + ACP + 12-methyl-3-oxo-tetra-decanoyl-ACP  (cytosol)
   Genes: PSLF89_RS11835 and PSLF89_RS11855

101. 12-methyl-3-oxo-tetra-decanoyl-ACP:NADP+ oxidoreductase, EC 1.1.1.0
   NADPH + H+ + 12-methyl-3-oxo-tetra-decanoyl-ACP ⇌ NADP + 12-methyl-3-hydroxy-tetra-decanoyl-ACP  (cytosol)
   Genes: PSLF89_RS14330 and PSLF89_RS11845 and PSLF89_RS14315

102. 12-methyl-3-hydroxy-tetra-decanoyl-ACP hydro-lyase, EC 4.2.1.0
   12-methyl-3-hydroxy-tetra-decanoyl-ACP → H2O + 12-methyl-trans-tetra-dec-2-enoyl-ACP  (cytosol)

103. 12-methyl-trans-tetra-dec-2-enoyl-ACP:NAD+ oxidoreductase (A-specific), EC 1.3.1.0
   NADH + H+ + 12-methyl-trans-tetra-dec-2-enoyl-ACP → NAD + 12-methyl-tetra-decanoyl-ACP  (cytosol)
   Genes: PSLF89_RS15540

104. 12-methyl-tetra-decanoyl-ACP:malonyl-[acyl-carrier-protein] C-acyltransferase (decarboxylating), EC 2.3.1.0
   Malonyl-acyl-carrierprotein- + 12-methyl-tetra-decanoyl-ACP → CO2 + ACP + 14-methyl-3-oxo-hexa-decanoyl-ACP  (cytosol)
   Genes: PSLF89_RS11835 and PSLF89_RS11855

105. 14-methyl-3-oxo-hexa-decanoyl-ACP:NADP+ oxidoreductase, EC 1.1.1.0
   NADPH + H+ + 14-methyl-3-oxo-hexa-decanoyl-ACP ⇌ NADP + 14-methyl-3-hydroxy-hexa-decanoyl-ACP  (cytosol)
   Genes: PSLF89_RS14330 and PSLF89_RS11845 and PSLF89_RS14315

106. 14-methyl-3-hydroxy-hexa-decanoyl-ACP hydro-lyase, EC 4.2.1.0
   14-methyl-3-hydroxy-hexa-decanoyl-ACP → H2O + 14-methyl-trans-hexa-dec-2-enoyl-ACP  (cytosol)

107. 14-methyl-trans-hexa-dec-2-enoyl-ACP:NAD+ oxidoreductase (A-specific), EC 1.3.1.0
   NADH + H+ + 14-methyl-trans-hexa-dec-2-enoyl-ACP → NAD + 14-methyl-hexa-decanoyl-ACP  (cytosol)
   Genes: PSLF89_RS15540

108. isohexadecanoyl-lipoteichoic acid synthesis (n=24), linked, unsubstituted, EC 2.7.8.12
   24 CDPglycerol + Diglucosyl-1,2 diisohexadecanoylglycerol ⇌ 24 CMP + 24 H+ + Isohexadecanoyllipoteichoic acid (n=24), linked, unsubstituted  (cytosol)
   Genes: PSLF89_RS00530

109. citrate hydroxymutase, EC 4.2.1.3
   Citrate ⇌ Isocitrate  (cytosol)
   Genes: PSLF89_RS12845
   KEGG R01324

110. DNA replication
   → DNA replication  (cytosol)
   Genes: PSLF89_RS15695 and PSLF89_RS04310 and PSLF89_RS15400 and PSLF89_RS03710 and PSLF89_RS04775 and PSLF89_RS15710 and PSLF89_RS02985 and PSLF89_RS15705 and PSLF89_RS11025 and PSLF89_RS02990 and PSLF89_RS00860 and PSLF89_RS06090 and PSLF89_RS12515 and PSLF89_RS01565 and PSLF89_RS08130 and PSLF89_RS09925 and PSLF89_RS13745 and PSLF89_RS05365

111. rxn12008, EC 2.5.1.-
   Isopentenyldiphosphate + all-trans-Heptaprenyl diphosphate → PPi + H+ + Farnesylfarnesylgeraniol  (cytosol)
   Genes: PSLF89_RS02140
   KEGG R05611

112. aminopeptidase, EC 3.4.13.18
   H2O + gly-asp-L ⇌ Glycine + L-Aspartate  (cytosol)
   Genes: PSLF89_RS03595 or PSLF89_RS05835 or PSLF89_RS01880 or (PSLF89_RS07785 and PSLF89_RS03970)

113. Gly-Phe aminopeptidase, EC 3.4.11.2
   H2O + Gly-Phe ⇌ Glycine + L-Phenylalanine  (cytosol)
   Genes: PSLF89_RS03595 or PSLF89_RS05835 or PSLF89_RS01880 or (PSLF89_RS07785 and PSLF89_RS03970)

114. aminopeptidase, EC 3.4.13.18
   H2O + L-alanylglycine ⇌ Glycine + L-Alanine  (cytosol)
   Genes: PSLF89_RS03595 or PSLF89_RS05835 or PSLF89_RS01880 or (PSLF89_RS07785 and PSLF89_RS03970)

115. Gly-Try aminopeptidase, EC 3.4.11.2
   H2O + Gly-Tyr ⇌ Glycine + L-Tyrosine  (cytosol)
   Genes: PSLF89_RS03595 or PSLF89_RS05835 or PSLF89_RS01880 or (PSLF89_RS07785 and PSLF89_RS03970)

116. aminopeptidase, EC 3.4.13.18
   H2O + Gly-Gln ⇌ Glycine + L-Glutamine  (cytosol)
   Genes: PSLF89_RS03595 or PSLF89_RS05835 or PSLF89_RS01880 or (PSLF89_RS07785 and PSLF89_RS03970)

117. Gly-Cys aminopeptidase, EC 3.4.11.2
   H2O + Gly-Cys ⇌ Glycine + L-Cysteine  (cytosol)
   Genes: PSLF89_RS03595 or PSLF89_RS05835 or PSLF89_RS01880 or (PSLF89_RS07785 and PSLF89_RS03970)

118. methionyl aminopeptidase
   H2O + gly-glu-L ⇌ L-Glutamate + Glycine  (cytosol)
   Genes: PSLF89_RS03595 or PSLF89_RS05835 or PSLF89_RS01880 or (PSLF89_RS07785 and PSLF89_RS03970)

119. 10-Formyltetrahydrofolate:L-glutamate ligase (ADP-forming), EC 6.3.2.12, 6.3.2.17
   ATP + L-Glutamate + 10-Formyltetrahydrofolate → ADP + Phosphate + H+ + 10-Formyl-THF-L-glutamate  (cytosol)
   Genes: PSLF89_RS06720
   KEGG R01654

120. methionyl aminopeptidase
   H2O + ala-L-glu-L ⇌ L-Glutamate + L-Alanine  (cytosol)
   Genes: PSLF89_RS03595 or PSLF89_RS05835 or PSLF89_RS01880 or (PSLF89_RS07785 and PSLF89_RS03970)

121. 4-Hydroxy-L-glutamate:2-oxoglutarate aminotransferase, EC 2.6.1.23
   2-Oxoglutarate + 4-Hydroxy-L-glutamate ⇌ L-Glutamate + 4-Hydroxy-2-oxoglutarate  (cytosol)
   Genes: PSLF89_RS08960
   KEGG R03266

122. gamma-glutamyltranspeptidase family protein, EC 2.3.2.2
   L-Glutamate + H+ + L-3-Cyanoalanine → H2O + CO2 + gamma-Glutamyl-3-aminopropiononitrile  (cytosol)
   Genes: PSLF89_RS06740

123. methionyl aminopeptidase
   H2O + ala-L-Thr-L ⇌ L-Alanine + L-Threonine  (cytosol)
   Genes: PSLF89_RS03595 or PSLF89_RS05835 or PSLF89_RS01880 or (PSLF89_RS07785 and PSLF89_RS03970)

124. aminopeptidase, EC 3.4.13.18
   H2O + Ala-Gln ⇌ L-Alanine + L-Glutamine  (cytosol)
   Genes: PSLF89_RS03595 or PSLF89_RS05835 or PSLF89_RS01880 or (PSLF89_RS07785 and PSLF89_RS03970)

125. aminopeptidase, EC 3.4.13.18
   H2O + ala-L-asp-L ⇌ L-Alanine + L-Aspartate  (cytosol)
   Genes: PSLF89_RS03595 or PSLF89_RS05835 or PSLF89_RS01880 or (PSLF89_RS07785 and PSLF89_RS03970)

126. aminopeptidase, EC 3.4.13.18
   H2O + Ala-His ⇌ L-Alanine + L-Histidine  (cytosol)
   Genes: PSLF89_RS03595 or PSLF89_RS05835 or PSLF89_RS01880 or (PSLF89_RS07785 and PSLF89_RS03970)

127. methionyl aminopeptidase
   H2O + H+ + met-L-ala-L ⇌ L-Alanine + L-Methionine  (cytosol)
   Genes: PSLF89_RS03595 or PSLF89_RS05835 or PSLF89_RS01880 or (PSLF89_RS07785 and PSLF89_RS03970)

128. aminopeptidase, EC 3.4.13.18
   H2O + Gly-Met ⇌ Glycine + L-Methionine  (cytosol)
   Genes: PSLF89_RS03595 or PSLF89_RS05835 or PSLF89_RS01880 or (PSLF89_RS07785 and PSLF89_RS03970)

129. Gly-Leu aminopeptidase, EC 3.4.11.2
   H2O + Gly-Leu ⇌ Glycine + L-Leucine  (cytosol)
   Genes: PSLF89_RS03595 or PSLF89_RS05835 or PSLF89_RS01880 or (PSLF89_RS07785 and PSLF89_RS03970)

130. methionyl aminopeptidase
   H2O + gly-asn-L ⇌ Glycine + L-Asparagine  (cytosol)
   Genes: PSLF89_RS03595 or PSLF89_RS05835 or PSLF89_RS01880 or (PSLF89_RS07785 and PSLF89_RS03970)

131. L-phenylalanine,tetrahydrobiopterin:oxygen oxidoreductase(4-hydroxylating), EC 1.14.16.1
   O2 + L-Phenylalanine + Tetrahydrobiopterin → L-Tyrosine + 4a-Hydroxytetrahydrobiopterin  (cytosol)
   Genes: PSLF89_RS00795 and PSLF89_RS14640
   KEGG R07211

132. NAD kinase (dTTP), EC 2.7.1.23
   NAD + TTP ⇌ NADP + H+ + dTDP  (cytosol)
   Genes: PSLF89_RS14210

133. methionyl aminopeptidase
   H2O + gly-pro-L → Glycine + L-Proline  (cytosol)
   Genes: PSLF89_RS03595 or PSLF89_RS05835 or PSLF89_RS01880 or (PSLF89_RS07785 and PSLF89_RS03970)

134. (S)-2-methylbutanoyl-CoA:oxygen 2,3-oxidoreductase, EC 1.3.99.2
   O2 + 2 2-Methylbutyryl-CoA ⇌ 2 H2O + 2 Tiglyl-CoA  (cytosol)
   Genes: PSLF89_RS08995

135. FACOAL150(anteiso), EC 6.2.1.3
   ATP + CoA + fa4 → PPi + AMP + fa4coa  (cytosol)
   Genes: PSLF89_RS00720 and PSLF89_RS05530

136. NCAIR synthetase and NCAIR mutase
   ATP + H2CO3 + AIR → ADP + Phosphate + H+ + 5'-Phosphoribosyl-4-carboxy-5-aminoimidazole  (cytosol)
   Genes: PSLF89_RS00375 and PSLF89_RS00370

137. 14-methyl-trans-pentadec-2-enoyl-ACP:NAD+ oxidoreductase (A-specific), EC 1.3.1.0
   NADH + H+ + 14-methyl-trans-pentadec-2-enoyl-ACP → NAD + 14-methyl-pentadecanoyl-ACP  (cytosol)
   Genes: PSLF89_RS15540

138. 4-amino-5-hydroxymethyl-2-methylpyrimidine synthetase
   H2O + AIR ⇌ 0.5 O2 + Phosphate + H+ + Glycolaldehyde + Toxopyrimidine  (cytosol)
   Genes: PSLF89_RS14670

139. isoheptadecanoyl-lipoteichoic acid synthesis (n=24), linked, unsubstituted, EC 2.7.8.12
   24 CDPglycerol + Diglucosyl-1,2 diisoheptadecanoylglycerol ⇌ 24 CMP + 24 H+ + Isoheptadecanoyllipoteichoic acid (n=24), linked, unsubstituted  (cytosol)
   Genes: PSLF89_RS00530

140. Acetyl-CoA:carbon-dioxide ligase (ADP-forming), EC 6.4.1.2
   Acetyl-CoA + Carboxybiotin-carboxyl-carrier protein → Malonyl-CoA + Holo-[carboxylase]  (cytosol)
   Genes: PSLF89_RS06715 and PSLF89_RS03715
   KEGG R04386

141. 10-methyl-trans-undec-2-enoyl-ACP:NAD+ oxidoreductase (A-specific), EC 1.3.1.0
   NADH + H+ + 10-methyl-trans-undec-2-enoyl-ACP → NAD + 10-methyl-undecanoyl-ACP  (cytosol)
   Genes: PSLF89_RS15540

142. 10-methyl-undecanoyl-ACP:malonyl-[acyl-carrier-protein] C-acyltransferase (decarboxylating), EC 2.3.1.0
   Malonyl-acyl-carrierprotein- + 10-methyl-undecanoyl-ACP → CO2 + ACP + 12-methyl-3-oxo-tridecanoyl-ACP  (cytosol)
   Genes: PSLF89_RS11835 and PSLF89_RS11855

143. 12-methyl-3-oxo-tridecanoyl-ACP:NADP+ oxidoreductase, EC 1.1.1.0
   NADPH + H+ + 12-methyl-3-oxo-tridecanoyl-ACP ⇌ NADP + 12-methyl-3-hydroxy-tridecanoyl-ACP  (cytosol)
   Genes: PSLF89_RS14330 and PSLF89_RS11845 and PSLF89_RS14315

144. 6-methyl-trans-hept-2-enoyl-ACP:NAD+ oxidoreductase (A-specific), EC 1.3.1.0
   NADH + H+ + 6-methyl-trans-hept-2-enoyl-ACP → NAD + 6-methyl-heptanoyl-ACP  (cytosol)
   Genes: PSLF89_RS15540

145. 6-methyl-heptanoyl-ACP:malonyl-[acyl-carrier-protein] C-acyltransferase (decarboxylating), EC 2.3.1.0
   Malonyl-acyl-carrierprotein- + 6-methyl-heptanoyl-ACP → CO2 + ACP + 8-methyl-3-oxo-nonanoyl-ACP  (cytosol)
   Genes: PSLF89_RS11835 and PSLF89_RS11855

146. 8-methyl-3-oxo-nonanoyl-ACP:NADP+ oxidoreductase, EC 1.1.1.0
   NADPH + H+ + 8-methyl-3-oxo-nonanoyl-ACP ⇌ NADP + 8-methyl-3-hydroxy-nonanoyl-ACP  (cytosol)
   Genes: PSLF89_RS14330 and PSLF89_RS11845 and PSLF89_RS14315

147. stearoyl-lipoteichoic acid synthesis (n=24), linked, unsubstituted, EC 2.7.8.12
   24 CDPglycerol + Diglucosyl-1,2 distearoylglycerol ⇌ 24 CMP + 24 H+ + Stearoyllipoteichoic acid (n=24), linked, unsubstituted  (cytosol)
   Genes: PSLF89_RS00530

148. guanylate kinase (GMP:dATP)
   H+ + dATP + GMP ⇌ GDP + dADP  (cytosol)
   Genes: PSLF89_RS10810

149. RNA transcription
   → RNA transcription  (cytosol)
   Genes: PSLF89_RS12225 and PSLF89_RS04770 and PSLF89_RS07000 and PSLF89_RS14070 and PSLF89_RS14430 and PSLF89_RS14065 and PSLF89_RS00010 and PSLF89_RS09650

150. aminopeptidase, EC 3.4.13.18
   H2O + Ala-Leu → L-Alanine + L-Leucine  (cytosol)
   Genes: PSLF89_RS03595 or PSLF89_RS05835 or PSLF89_RS01880 or (PSLF89_RS07785 and PSLF89_RS03970)

151. isotetradecanoyl-lipoteichoic acid synthesis (n=24), linked, unsubstituted, EC 2.7.8.12
   24 CDPglycerol + Diglucosyl-1,2 diisotetradecanoylglycerol ⇌ 24 CMP + 24 H+ + Isotetradecanoyllipoteichoic acid (n=24), linked, unsubstituted  (cytosol)
   Genes: PSLF89_RS00530

152. FACOAL170(anteiso), EC 6.2.1.3
   ATP + CoA + fa12 → PPi + AMP + fa12coa  (cytosol)
   Genes: PSLF89_RS05530 and PSLF89_RS00720

153. Protein biosynthesis
   → Protein biosynthesis  (cytosol)
   Genes: PSLF89_RS06990 and PSLF89_RS03600 and PSLF89_RS09825 and PSLF89_RS02460 and PSLF89_RS14605 and PSLF89_RS14010 and PSLF89_RS14060 and PSLF89_RS13985 and PSLF89_RS09830 and PSLF89_RS08535 and PSLF89_RS04785 and PSLF89_RS02270 and PSLF89_RS14075 and PSLF89_RS14005 and PSLF89_RS15055 and PSLF89_RS02295 and PSLF89_RS13925 and PSLF89_RS02280 and PSLF89_RS02290 and PSLF89_RS13965 and PSLF89_RS14410 and PSLF89_RS13980 and PSLF89_RS06775 and PSLF89_RS13755 and PSLF89_RS13920 and PSLF89_RS05185 and PSLF89_RS15315 and PSLF89_RS14000 and PSLF89_RS03510 and PSLF89_RS11155 and PSLF89_RS13930 and PSLF89_RS02145 and PSLF89_RS03720 and PSLF89_RS05825 and PSLF89_RS13910 and PSLF89_RS14740 and PSLF89_RS00005 and PSLF89_RS14080 and PSLF89_RS15380 and PSLF89_RS09820 and PSLF89_RS02285 and PSLF89_RS14035 and PSLF89_RS08115 and PSLF89_RS03020 and PSLF89_RS02150 and PSLF89_RS11865 and PSLF89_RS02780 and PSLF89_RS14020 and PSLF89_RS05895 and PSLF89_RS03500 and PSLF89_RS14745 and PSLF89_RS02105 and PSLF89_RS13945 and PSLF89_RS13995 and PSLF89_RS14085 and PSLF89_RS14040 and PSLF89_RS07005 and PSLF89_RS13845 and PSLF89_RS02440 and PSLF89_RS14015 and PSLF89_RS15320 and PSLF89_RS13955 and PSLF89_RS13815 and PSLF89_RS14030 and PSLF89_RS13960 and PSLF89_RS14055 and PSLF89_RS02100 and PSLF89_RS05080 and PSLF89_RS03505 and PSLF89_RS13940 and PSLF89_RS14025 and PSLF89_RS13990 and PSLF89_RS13975 and PSLF89_RS13950 and PSLF89_RS13970

154. Adenosine 3',5'-bisphosphate 3'-phosphohydrolase, EC 3.1.3.7
   H2O + Adenosine 3-5-bisphosphate → Phosphate + AMP  (cytosol)
   Genes: PSLF89_RS13620
   KEGG R00188

155. ATP:D-fructose 6-phosphotransferase, EC 2.7.1.1, 2.7.1.4
   ATP + D-Fructose ⇌ ADP + H+ + D-fructose-6-phosphate  (cytosol)
   Genes: PSLF89_RS10680
   KEGG R00760

156. D-mannose-6-phosphate aldose-ketose-isomerase, EC 5.3.1.8
   D-mannose-6-phosphate ⇌ D-fructose-6-phosphate  (cytosol)
   Genes: PSLF89_RS00560
   KEGG R00772

157. D-glucose-6-phosphate aldose-ketose-isomerase, EC 5.3.1.9
   D-glucose-6-phosphate ⇌ D-fructose-6-phosphate  (cytosol)
   Genes: PSLF89_RS03225
   KEGG R00771

158. 3-Oxooctodecanoyl-ACP:malonyl-[acyl-carrier-protein] C-acyltransferase (decarboxylating), EC 2.3.1.0
   hexadecanoyl-acp + Malonyl-acyl-carrierprotein- → CO2 + ACP + 3-Oxooctodecanoyl-ACP  (cytosol)
   Genes: PSLF89_RS11835 and PSLF89_RS11855

159. 3-Hydroxyoctodecanoyl-ACP:NADP+ oxidoreductase, EC 1.1.1.0
   NADPH + H+ + 3-Oxooctodecanoyl-ACP ⇌ NADP + 3-Hydroxyoctodecanoyl-ACP  (cytosol)
   Genes: PSLF89_RS14330 and PSLF89_RS11845 and PSLF89_RS14315

160. rxn04132
   H2O + 5-Hydroxyisourate → CO2 + H+ + (R)-Allantoin  (cytosol)
   KEGG R06063

161. anteisopentadecanoyl-lipoteichoic acid synthesis (n=24), linked, unsubstituted, EC 2.7.8.12
   24 CDPglycerol + Diglucosyl-1,2 dianteisopentadecanoylglycerol ⇌ 24 CMP + 24 H+ + Anteisopentadecanoyllipoteichoic acid (n=24), linked, unsubstituted  (cytosol)
   Genes: PSLF89_RS00530

162. anteisoheptadecanoyl-lipoteichoic acid synthesis (n=24), linked, unsubstituted, EC 2.7.8.12
   24 CDPglycerol + Diglucosyl-1,2 dianteisoheptadecanoylglycerol ⇌ 24 CMP + 24 H+ + Anteisoheptadecanoyllipoteichoic acid (n=24), linked, unsubstituted  (cytosol)
   Genes: PSLF89_RS00530

163. FACOAL140(ISO), EC 6.2.1.3
   ATP + CoA + fa1 → PPi + AMP + fa1coa  (cytosol)
   Genes: PSLF89_RS00720 and PSLF89_RS05530

164. 4-methyl-trans-pent-2-enoyl-ACP:NAD+ oxidoreductase (A-specific), EC 1.3.1.0
   NADH + H+ + 4-methyl-trans-pent-2-enoyl-ACP → NAD + 4-methyl-pentanoyl-ACP  (cytosol)
   Genes: PSLF89_RS15540

165. 4-methyl-pentanoyl-ACP:malonyl-[acyl-carrier-protein] C-acyltransferase (decarboxylating), EC 2.3.1.0
   Malonyl-acyl-carrierprotein- + 4-methyl-pentanoyl-ACP → CO2 + ACP + 6-methyl-3-oxo-heptanoyl-ACP  (cytosol)
   Genes: PSLF89_RS11835 and PSLF89_RS11855

166. 6-methyl-3-oxo-heptanoyl-ACP:NADP+ oxidoreductase, EC 1.1.1.0
   NADPH + H+ + 6-methyl-3-oxo-heptanoyl-ACP ⇌ NADP + 6-methyl-3-hydroxy-heptanoyl-ACP  (cytosol)
   Genes: PSLF89_RS14330 and PSLF89_RS11845 and PSLF89_RS14315

167. 12-methyl-trans-tridec-2-enoyl-ACP:NAD+ oxidoreductase (A-specific), EC 1.3.1.0
   NADH + H+ + 12-methyl-trans-tridec-2-enoyl-ACP → NAD + 12-methyl-tridecanoyl-ACP  (cytosol)
   Genes: PSLF89_RS15540

168. 12-methyl-tridecanoyl-ACP:malonyl-[acyl-carrier-protein] C-acyltransferase (decarboxylating), EC 2.3.1.0
   Malonyl-acyl-carrierprotein- + 12-methyl-tridecanoyl-ACP → CO2 + ACP + 14-methyl-3-oxo-pentadecanoyl-ACP  (cytosol)
   Genes: PSLF89_RS11835 and PSLF89_RS11855

169. 14-methyl-3-oxo-pentadecanoyl-ACP:NADP+ oxidoreductase, EC 1.1.1.0
   NADPH + H+ + 14-methyl-3-oxo-pentadecanoyl-ACP ⇌ NADP + 14-methyl-3-hydroxy-pentadecanoyl-ACP  (cytosol)
   Genes: PSLF89_RS14330 and PSLF89_RS11845 and PSLF89_RS14315

170. Glycerone phosphate phosphohydrolase (alkaline optimum), EC 3.1.3.1, 3.1.3.2
   H2O + Glycerone-phosphate → Phosphate + Glycerone  (cytosol)
   Genes: PSLF89_RS05970
   KEGG R01010

171. glycerol-3-phosphate: acyl-coa acyltransferase (16:0), EC 2.3.1.15
   H+ + Glycerol-3-phosphate + Palmitoyl-CoA → CoA + 1-hexadecanoyl-sn-glycerol 3-phosphate  (cytosol)
   Genes: PSLF89_RS04795 and PSLF89_RS11860

172. palmitoyl-1-acylglycerol-3-phosphate O-acyltransferase, EC 2.3.1.51
   Palmitoyl-CoA + 1-hexadecanoyl-sn-glycerol 3-phosphate → CoA + 1,2-dihexadecanoyl-sn-glycerol 3-phosphate  (cytosol)
   Genes: PSLF89_RS15335

173. FACOAL170(ISO), EC 6.2.1.3
   ATP + CoA + fa11 → PPi + AMP + fa11coa  (cytosol)
   Genes: PSLF89_RS05530 and PSLF89_RS00720

174. isopentadecanoyl-lipoteichoic acid synthesis (n=24), linked, unsubstituted, EC 2.7.8.12
   24 CDPglycerol + Diglucosyl-1,2 diisopentadecanoylglycerol ⇌ 24 CMP + 24 H+ + Isopentadecanoyllipoteichoic acid (n=24), linked, unsubstituted  (cytosol)
   Genes: PSLF89_RS00530

175. FACOAL150(ISO), EC 6.2.1.3
   ATP + CoA + fa3 → PPi + AMP + fa3coa  (cytosol)
   Genes: PSLF89_RS00720 and PSLF89_RS05530

176. Dihydrolipoamide:NAD+ oxidoreductase, EC 1.8.1.4
   NAD + Dihydrolipoamide ⇌ NADH + H+ + Lipoamide  (cytosol)
   Genes: PSLF89_RS07380 or PSLF89_RS01045
   KEGG R01698

177. 8-methyl-trans-non-2-enoyl-ACP:NAD+ oxidoreductase (A-specific), EC 1.3.1.0
   NADH + H+ + 8-methyl-trans-non-2-enoyl-ACP → NAD + 8-methyl-nonanoyl-ACP  (cytosol)
   Genes: PSLF89_RS15540

178. 8-methyl-nonanoyl-ACP:malonyl-[acyl-carrier-protein] C-acyltransferase (decarboxylating), EC 2.3.1.0
   Malonyl-acyl-carrierprotein- + 8-methyl-nonanoyl-ACP → CO2 + ACP + 10-methyl-3-oxo-undecanoyl-ACP  (cytosol)
   Genes: PSLF89_RS11835 and PSLF89_RS11855

179. 10-methyl-3-oxo-undecanoyl-ACP:NADP+ oxidoreductase, EC 1.1.1.0
   NADPH + H+ + 10-methyl-3-oxo-undecanoyl-ACP ⇌ NADP + 10-methyl-3-hydroxy-undecanoyl-ACP  (cytosol)
   Genes: PSLF89_RS14330 and PSLF89_RS11845 and PSLF89_RS14315

180. myristoyl-lipoteichoic acid synthesis (n=24), linked, unsubstituted, EC 2.7.8.12
   24 CDPglycerol + Diglucosyl-1,2 dimyristoylglycerol ⇌ 24 CMP + 24 H+ + Myristoyllipoteichoic acid (n=24), linked, unsubstituted  (cytosol)
   Genes: PSLF89_RS00530

181. CDP-glycerol:poly(glycerophosphate) glycerophosphotransferase, EC 2.7.8.12
   45 CDPglycerol + N-Acetyl-beta-D-mannosaminyl-1,4-N-acetyl-D- glucosaminyldiphosphoundecaprenol ⇌ 45 CMP + 45 H+ + Prenol-45n teichoic acid  (cytosol)
   Genes: PSLF89_RS00530

182. rxn04133
   H2O + 5-Hydroxyisourate → CO2 + H+ + Allantoin  (cytosol)
   KEGG R06064

183. palmitoyl-lipoteichoic acid synthesis (n=24), linked, unsubstituted, EC 2.7.8.12
   24 CDPglycerol + Diglucosyl-1,2 dipalmitoylglycerol ⇌ 24 CMP + 24 H+ + Palmitoyllipoteichoic acid (n=24), linked, unsubstituted  (cytosol)
   Genes: PSLF89_RS00530

184. protein-dithiol:NADP+ oxidoreductase, EC 1.8.1.8
   NADP + Protein dithiol ⇌ NADPH + H+ + Protein disulfide  (cytosol)
   Genes: PSLF89_RS07955
   KEGG R03914

185. trans-Octodec-2-enoyl-ACP:NAD+ oxidoreductase (A-specific), EC 1.3.1.0
   NADH + H+ + trans-Octodec-2-enoyl-ACP → NAD + Octodecanoyl-ACP  (cytosol)
   Genes: PSLF89_RS15540

186. rxn00050, EC 1.14.13.-
   2 Hydantoin-propionate → O2 + 2 H+ + 2 4-Imidazolone-5-propanoate  (cytosol)

187. menaquinone biosynthesis protein-related, EC 2.5.1.64, 4.1.1.71, 4.1.3.-
   2-Oxoglutarate + H+ + Isochorismate → CO2 + Pyruvate + SHCHC  (cytosol)

188. 2-octaprenyl-6-methoxyphenol hydroxylase
   O2 + 2-Octaprenyl-6-methoxyphenol → H2O + 2-Octaprenyl-6-methoxy-1,4-benzoquinone  (cytosol)

189. stearoyl-cardiolipin synthase
   2 Phosphatidylglycerol dioctadecanoyl → Glycerol + Stearoylcardiolipin (B. subtilis)  (cytosol)

190. 4-hydroxy-benzyl-alcohol dehydrogenase
   NAD + 4-Hydroxy-benzylalcohol → NADH + H+ + p-Hydroxybenzaldehyde  (cytosol)

191. 2-Methylpropanoyl-CoA CoA-carbonylmutase, EC 5.4.99.13
   Butyryl-CoA → Isobutyryl-CoA  (cytosol)
   KEGG R01181

192. 2-Methylpropanoyl-CoA:oxygen 2,3-oxidoreductase, EC 1.3.99.2
   O2 + 2 Isobutyryl-CoA → 2 H2O + 2 Methacrylyl-CoA  (cytosol)
   Genes: PSLF89_RS08995

193. peptide-methionine:thioredoxin-disulfide S-oxidoreductase, EC 1.8.4.12
   H2O + trdox + Peptide-L-methionine ⇌ trdrd + Peptide-L-methionine (R)-S-oxide  (cytosol)
   Genes: PSLF89_RS06300
   KEGG R07607

194. hydrogen peroxide reductase (thioredoxin), EC 1.11.1.-
   H2O2 + trdrd → 2 H2O + trdox  (cytosol)
   Genes: PSLF89_RS14870

195. 5,10-Methylenetetrahydrofolate:tRNA-UpsiC (uracil-5-)-methyltransferase, EC 2.1.1.74
   5-10-Methylenetetrahydrofolate + FADH2 + tRNA UpsiC → FAD + H+ + Tetrahydrofolate + tRNA TpsiC  (cytosol)
   KEGG R03704

196. S-Adenosyl-L-methionine:tRNA (uracil-5-)-methyltransferase, EC 2.1.1.35
   S-Adenosyl-homocysteine + H+ + tRNA TpsiC → S-Adenosyl-L-methionine + tRNA UpsiC  (cytosol)
   KEGG R00594